Lactobacillus plantarum strain DmCS_001 (Tjmoutinho/Lactobacillus): Anthocyanin biosynthesis
Organism: Lactiplantibacillus plantarum
6 reactions and 1 gene.
The model file names no subsystems; reactions are grouped by the subsystem or pathway that their identifiers have in BiGG, VMH, KEGG or MetaCyc, so a group may be only a fragment of its pathway.

- 4-Coumaroyl-CoA + Pelargonin <=> CoA + Pelargonidin 3-O-beta-D-glucoside 5-O-(6-coumaroyl-beta-D-glucoside) in the cytosol. hydroxycinnamoyl-CoA:anthocyanidin 3,5-diglucoside 5-O-glucoside-6'''-O-hydroxycinnamoyltransferase (EC 2.3.1.153), encoded by 1590_._143_._peg_._750.
- Caffeoyl-CoA + Cyanin <=> CoA + Cyanidin 3-glucoside 5-caffeoylglucoside in the cytosol. hydroxycinnamoyl-CoA:anthocyanidin 3,5-diglucoside 5-O-glucoside-6'''-O-hydroxycinnamoyltransferase (EC 2.3.1.153), encoded by 1590_._143_._peg_._750.
- Caffeoyl-CoA + Delphin <=> CoA + Delphinidin 3-glucoside 5-caffoyl-glucoside in the cytosol. hydroxycinnamoyl-CoA:anthocyanidin 3,5-diglucoside 5-O-glucoside-6'''-O-hydroxycinnamoyltransferase (EC 2.3.1.153), encoded by 1590_._143_._peg_._750.
- 4-Coumaroyl-CoA + Delphin <=> CoA + Delphinidin 3-O-beta-D-glucoside 5-O-(6-coumaroyl-beta-D-glucoside) in the cytosol. hydroxycinnamoyl-CoA:anthocyanidin 3,5-diglucoside 5-O-glucoside-6'''-O-hydroxycinnamoyltransferase (EC 2.3.1.153), encoded by 1590_._143_._peg_._750.
- Caffeoyl-CoA + Pelargonin <=> CoA + Pelargonidin 3-glucoside 5-caffeoylglucoside in the cytosol. hydroxycinnamoyl-CoA:anthocyanidin 3,5-diglucoside 5-O-glucoside-6'''-O-hydroxycinnamoyltransferase (EC 2.3.1.153), encoded by 1590_._143_._peg_._750.
- 4-Coumaroyl-CoA + Cyanin <=> CoA + Cyanidin 3-O-beta-D-glucoside 5-O-(6-coumaroyl-beta-D-glucoside) in the cytosol. hydroxycinnamoyl-CoA:anthocyanidin 3,5-diglucoside 5-O-glucoside-6'''-O-hydroxycinnamoyltransferase (EC 2.3.1.153), encoded by 1590_._143_._peg_._750.